Polyketide sugar unit biosynthesis - Bacillus cereus E33L
KEGG pathway bcz00523
Organism: Bacillus cereus E33L (Prokaryotes > Bacteria > Bacilli > Bacillus)
Projected from a reference pathway through KEGG orthologs, so not all of it need apply to this organism.
Class: Metabolism > Metabolism of terpenoids and polyketides

dTDP-L-Rha biosynthesis, Glc-1P => dTDP-L-Rha (module M00793, complete in this genome):
1. D-Glucose 1-phosphate => dTDP-glucose. dTTP + D-Glucose 1-phosphate <=> Diphosphate + dTDP-glucose (R02328, EC 2.7.7.24). Catalysed by glucose-1-phosphate thymidylyltransferase: rfbA (BCE33L1109).
2. dTDP-glucose => dTDP-4-oxo-6-deoxy-D-glucose. dTDP-glucose <=> dTDP-4-oxo-6-deoxy-D-glucose + H2O (R06513, EC 4.2.1.46). Catalysed by dTDP-glucose 4,6-dehydratase: rfbB (BCE33L1111).
3. dTDP-4-oxo-6-deoxy-D-glucose <=> dTDP-4-dehydro-beta-L-rhamnose (R06514, EC 5.1.3.13). Catalysed by dTDP-4-dehydrorhamnose 3,5-epimerase: rfbC (BCE33L1110).
4. dTDP-4-dehydro-beta-L-rhamnose => dTDP-L-rhamnose. dTDP-L-rhamnose + NADP+ <=> dTDP-4-dehydro-beta-L-rhamnose + NADPH + H+ (R02777, EC 1.1.1.133). Catalysed by dTDP-4-dehydrorhamnose reductase: rbfD (BCE33L1112).

Modules complete in this genome:
- dTDP-L-Rha biosynthesis, Glc-1P => dTDP-L-Rha (M00793)
